Organism: Mus musculus
Category: Metabolic

Summary
A triglyceride (TG, triacylglycerol, TAG, or triacylglyceride) is an ester derived from glycerol and three fatty acids. Triglycerides are the main constituents of body fat in humans and other animals, as well as vegetable fat. They are also present in the blood to enable the bidirectional transference of adipose fat and blood glucose from the liver, and are a major component of human skin oils (Wikipedia). De novo biosynthesis of triglycerides is also known as the phosphatidic acid pathway, and it is mainly associated with the liver and adipose tissue. All membrane-localized enzymes are coloured dark green in the image. First, dihydroxyacetone phosphate (or glycerone phosphate) from glycolysis is used by the cytosolic enzyme glycerol-3-phosphate dehydrogenase [NAD(+)] to synthesize sn-glycerol 3-phosphate. Second, the mitochondrial outer membrane enzyme glycerol-3-phosphate acyltransferase esterifies an acyl-group to the sn-1 position of sn-glycerol 3-phosphate to form 1-acyl-sn-glycerol 3-phosphate (lysophosphatidic acid or LPA). The next three steps are localized to the endoplasmic reticulum membrane. The enzyme 1-acyl-sn-glycerol-3-phosphate acyltransferase converts LPA into phosphatidic acid (1,2-diacyl-sn-glycerol 3-phosphate) by esterifying an acyl-group to the sn-2 position of the glycerol backbone. Next, magnesium-dependent phosphatidate phosphatase catalyzes the conversion of phosphatidic acid into diacylglycerol. Last, the enzyme diacylglycerol O-acyltransferase synthesizes triacylglycerol from diacylglycerol and a fatty acyl-CoA.

Proteins
Diacylglycerol O-acyltransferase 1 (Dgat1, Q9Z2A7); Glycerol-3-phosphate acyltransferase 1, mitochondrial (Gpam, Q61586); Phosphatidate phosphatase LPIN1 (Lpin1, Q91ZP3); 1-acyl-sn-glycerol-3-phosphate acyltransferase beta (Agpat2, Q8K3K7); Glycerol-3-phosphate dehydrogenase [NAD(+)], cytoplasmic (Gpd1, P13707)

Metabolites
Coenzyme A; DG(18:1(9Z)/20:4(8Z,11Z,14Z,17Z)/0:0); Dihydroxyacetone phosphate; Eicosatetraenoyl-CoA; Glycerol 3-phosphate; Hydrogen Ion; LPA(18:1(9Z)/0:0); NAD; NADH; Nervonoyl-CoA; Oleoyl-CoA; PA(18:1(9Z)/20:4(8Z,11Z,14Z,17Z)); Phosphate; TG(18:1(9Z)/20:4(8Z,11Z,14Z,17Z)/24:1(15Z)); Water

Steps
1. NADH + Dihydroxyacetone phosphate + Hydrogen Ion => NAD + Glycerol 3-phosphate; catalyst: Glycerol-3-phosphate dehydrogenase [NAD(+)], cytoplasmic (Gpd1)
2. Oleoyl-CoA + Glycerol 3-phosphate => Coenzyme A + LPA(18:1(9Z)/0:0); catalyst: Glycerol-3-phosphate acyltransferase 1, mitochondrial (Gpam)
3. Transport: LPA(18:1(9Z)/0:0) [Mitochondrial Outer Membrane] => LPA(18:1(9Z)/0:0) [Endoplasmic Reticulum Membrane]
4. LPA(18:1(9Z)/0:0) + Eicosatetraenoyl-CoA => Coenzyme A + PA(18:1(9Z)/20:4(8Z,11Z,14Z,17Z)); catalyst: 1-acyl-sn-glycerol-3-phosphate acyltransferase beta (Agpat2)
5. Water + PA(18:1(9Z)/20:4(8Z,11Z,14Z,17Z)) => DG(18:1(9Z)/20:4(8Z,11Z,14Z,17Z)/0:0) + Phosphate; catalyst: Phosphatidate phosphatase LPIN1 (Lpin1)
6. Nervonoyl-CoA + DG(18:1(9Z)/20:4(8Z,11Z,14Z,17Z)/0:0) => Coenzyme A + TG(18:1(9Z)/20:4(8Z,11Z,14Z,17Z)/24:1(15Z)); catalyst: Diacylglycerol O-acyltransferase 1 (Dgat1)

Linked pathways
Glycolysis via Dihydroxyacetone phosphate

Pathway: De Novo Triacylglycerol Biosynthesis TG(18:1(9Z)/20:4(8Z,11Z,14Z,17Z)/24:1(15Z)) (SMP0066570, PW067580)